One subsystem of AUG15_reduced_model_CF_WT_P4_Bio143 (LewisLabUCSD/iCHO3K), a genome-scale metabolic model of an organism or community that the file does not name: 6 reactions and 2 genes.

1. biotinidase (biotin), nuclear, EC 3.5.1.12
   h2o + biocyt c -> biotin + l-lysinium(1+)  (nucleus)
   Genes: Btd

2. proteolysis of apoC-Lys-btn
   h2o + holocarboxylase (biotin covalent bound to lys residue of apoc) -> biocyt c + apocarboxlase (no lys residue)  (cytosol)

3. Apocarboxylase formation
   l-lysinium(1+) + apocarboxlase (no lys residue) -> H+ + h2o + apocarboxylase (lys residue)  (cytosol)

4. holocarboxylase synthestase (biotin protein ligase)
   apocarboxylase (lys residue) + biotinyl 5 amp c20h27n7o9ps -> amp c10h12n5o7p + H+ + holocarboxylase (biotin covalent bound to lys residue of apoc)  (cytosol)
   Genes: Hlcs

5. biotinidase (biotin), EC 3.5.1.12
   h2o + biocyt c -> l-lysinium(1+) + biotin  (cytosol)
   Genes: Btd

6. biotin-[acetyl-CoA-carboxylase] ligase, EC 6.2.1.11, 6.3.4.10, 6.3.4.11
   atp c10h12n5o13p3 + H+ + biotin -> diphosphate + biotinyl 5 amp c20h27n7o9ps  (cytosol)
   Genes: Hlcs

Genes: Hlcs, Btd

Subsystem: BIOTIN METABOLISM